BovataMiyake (maureencarey/paradigm): Exchange and demand reactions
Organism: an organism or community that the file does not name
116 reactions.

Boundary reactions, cytosol, both ways: lipid.

Boundary reactions, extracellular space, both ways: L-Arabinose; Coprogen; Cu+; L-Cysteine; Dodecanoate (n-C12:0); Iron (Fe3+); Ferrichrome; Hydrogen peroxide; Potassium; Sodium; Tetradecanoate (n-C14:0); Zinc; Acetate; H+; Aerobactin; Citrate; Cold adapted KDO(2)-lipid (A); Fe(III)hydroxamate; Enterochelin; Reduced glutathione; Magnesium; Manganese; Octadecenoate (n-C18:1); Phosphate; KDO(2)-lipid IV(A); H2O; Hexadecanoate (n-C16:0); Hexadecenoate (n-C16:1); Octadecanoate (n-C18:0); D-Ribose; D-Fructose; D-Glucose; 4-Hydroxyphenylacetate; Calcium; D-Galactose; Fe2+; Taurocholic acid; Formate; D-Mannose; Nickel; Cellulose (n=6 repeating units); Mannotetraose; Cellulose (n=4 repeating units); Phosphatidylethanolamine (18:0/18:2(9Z,12Z)); Phosphatidylethanolamine (18:1(11Z)/18:2(9Z,12Z)); Phosphatidylethanolamine (18:1(11Z)/18:3(5Z,9Z,12Z)); Phosphatidylethanolamine (18:1(9Z)/18:1(9Z)); Phosphatidylethanolamine (18:1(9Z)/18:4(5Z,9Z,12Z,15Z)); Phosphatidylglycerophosphate (1-(11Z)-octadecenoyl,2-hexadecanoyl, 18:1(11Z)/16:0); R Acetoin; Decanoate (n-C10:0); Generic ferrioxamine-Fe-III; Hexanoate (n-C6:0); Core oligosaccharide lipid A; KDO(2)-lipid (A); Octanoate (n-C8:0); Cellobiose; 1-Phosphatidyl-D-myo-inositol (1-(9Z)-octadecenoyl,2-hexadecanoyl, 18:1(9Z)/16:0); Phosphatidylethanolamine (18:0/18:1(9Z)); Phosphatidylethanolamine (18:1(9Z)/18:2(9Z,12Z)); Phosphatidylglycerol (1-(11Z)-octadecenoyl,2-hexadecanoyl, 18:1(11Z)/16:0); Phosphatidylglycerol (1-(9Z)-octadecenoyl,2-hexadecanoyl, 18:1(9Z)/16:0); Phosphatidylglycerophosphate (1-(9Z)-octadecenoyl,2-hexadecanoyl, 18:1(9Z)/16:0); Ferrichrome C24H38FeN9O11; Oxidized glutathione; Tetradecenoate (n-C14:1); D-Allose; Mannobiose (beta-1,4); Phosphatidylethanolamine (18:0/18:3(5Z,9Z,12Z)); Phosphatidylethanolamine (18:0/18:4(5Z,9Z,12Z,15Z)); Phosphatidylethanolamine (18:1(11Z)/18:1(9Z)); Phosphatidylethanolamine (18:1(11Z)/18:4(5Z,9Z,12Z,15Z)); Phosphatidylethanolamine (18:2(9Z,12Z)/18:3(5Z,9Z,12Z)); Chitobiose; Mannotriose (beta-1,4); 1-Phosphatidyl-D-myo-inositol (1-(11Z)-octadecenoyl,2-hexadecanoyl, 18:1(11Z)/16:0); Phosphatidylethanolamine (18:1(9Z)/18:3(5Z,9Z,12Z)); Phosphatidylglycerol (dioctadecanoyl, n-C18:0); Phosphatidylglycerophosphate (ditetradecanoyl, n-C14:0); 1,2-ditetradecanoyl-sn-glycerol 3-phosphate; 1,2-dihexadecanoyl-sn-glycerol 3-phosphate; Phosphatidylethanolamine (ditetradecanoyl, n-C14:0); Phosphatidylglycerol (dihexadecanoyl, n-C16:0); Phosphatidylglycerophosphate (didodecanoyl, n-C12:0); Phosphatidylglycerophosphate (ditetradec-7-enoyl, n-C14:1); 1,2-didodecanoyl-sn-glycerol 3-phosphate; 1,2-dioctadecanoyl-sn-glycerol 3-phosphate; 1,2-dioctadec-11-enoyl-sn-glycerol 3-phosphate; Phosphatidylethanolamine (didodecanoyl, n-C12:0); Phosphatidylethanolamine (dioctadecanoyl, n-C18:0); Phosphatidylethanolamine (dioctadec-11-enoyl, n-C18:1); Phosphatidylglycerol (ditetradec-7-enoyl, n-C14:1); 1,2-ditetradec-7-enoyl-sn-glycerol 3-phosphate; Heptosyl-glucosyl-heptosyl-heptosyl-kdo2-lipidA; Heptosyl-glucosyl-heptosyl-heptosyl-kdo2-lipidA (glucosediamine); Phosphatidylethanolamine (dihexadecanoyl, n-C16:0); Phosphatidylethanolamine (dihexadec-9enoyl, n-C16:1); Phosphatidylglycerol (didodecanoyl, n-C12:0); Phosphatidylglycerol (ditetradecanoyl, n-C14:0); Phosphatidylglycerol (dioctadec-11-enoyl, n-C18:1); Phosphatidylglycerophosphate (dihexadec-9-enoyl, n-C16:1); Phosphatidylglycerophosphate (dioctadecanoyl, n-C18:0); 1,2-dihexadec-9-enoyl-sn-glycerol 3-phosphate; Phosphatidylethanolamine (ditetradec-7-enoyl, n-C14:1); Phosphatidylglycerol (dihexadec-9-enoyl, n-C16:1); Phosphatidylglycerophosphate (dihexadecanoyl, n-C16:0); Phosphatidylglycerophosphate (dioctadec-11-enoyl, n-C18:1); L-Histidine; L-Leucine; L-Threonine; S-Adenosyl-L-methionine; L-Valine; Adenosine 3',5'-bisphosphate; L-Arginine.

Boundary reactions, extracellular, both ways: protein.